# Degradation of aromatic compounds - Francisella philomiragia GA01-2801
KEGG pathway fpj01220
Organism: Francisella philomiragia GA01-2801 (Prokaryotes > Bacteria > other Gammaproteobacteria > Francisella)
Projected from a reference pathway through KEGG orthologs, so not all of it need apply to this organism.
Class: Pathway map

Microorganisms are known to be capable of degrading diverse chemical substances including man-made chemicals in the environment that are mostly aromatic compounds. This diagram illustrates combination patterns of reaction modules for biodegradation of aromatic compounds, consisting of three main types of ring dihydroxylation modules, followed by meta- or ortho-cleavage modules, together with an optional preprocessing module for converting methyl group to carboxyl group on the aromatic ring.

Reactions:
  epsilon-Caprolactone => 6-Hydroxyhexanoic acid. epsilon-Caprolactone + H2O <=> 6-Hydroxyhexanoic acid (R03751, EC 3.1.1.83). Catalysed by epsilon-lactone hydrolase: LA02_1643.
  (4R,7R)-4-Isopropenyl-7-methyl-2-oxo-oxepanone => (3R)-6-Hydroxy-3-isopropenyl-heptanoate. (4R,7R)-4-Isopropenyl-7-methyl-2-oxo-oxepanone + H2O <=> (3R)-6-Hydroxy-3-isopropenyl-heptanoate (R06390, EC 3.1.1.83). Catalysed by epsilon-lactone hydrolase: LA02_1643.
  1-Hydroxymethylnaphthalene => 1-Naphthaldehyde. 1-Hydroxymethylnaphthalene + NAD+ <=> 1-Naphthaldehyde + NADH + H+ (R06917, EC 1.1.1.1). Catalysed by S-(hydroxymethyl)glutathione dehydrogenase / alcohol dehydrogenase: LA02_33.
  (2-Naphthyl)methanol => 2-Naphthaldehyde. (2-Naphthyl)methanol + NAD+ <=> 2-Naphthaldehyde + NADH + H+ (R06927, EC 1.1.1.1). Catalysed by S-(hydroxymethyl)glutathione dehydrogenase / alcohol dehydrogenase: LA02_33.
